filtered-Reactions.tbl (DriesClose/Validation-PaRMMoSaHN): oleate beta-oxidation (isomerase-dependent, yeast)
Organism: an organism or community that the file does not name
5 reactions and 1 gene.

1. acyl-CoA oxidase (octadecanoyl-CoA), peroxisomal (rxn09475_c0), EC 1.3.3.6
   H+ + O2 + strcoa => H2O2 + (2E)-Octadecenoyl-CoA  (cytosol)
   Genes: EGBHEG_25185

2. acyl-CoA oxidase (hexadecanoyl-CoA), peroxisomal (rxn09476_c0), EC 1.3.3.6
   O2 + Palmitoyl-CoA => H2O2 + (2E)-Hexadecenoyl-CoA  (cytosol)
   Genes: EGBHEG_25185

3. acyl-CoA oxidase (rxn09477_c0), EC 1.3.3.6
   O2 + Myristoyl-CoA => H2O2 + (2E)-Tetradecenoyl-CoA  (cytosol)
   Genes: EGBHEG_25185

4. acyl-CoA oxidase (dodecanoyl-CoA), peroxisomal (rxn09478_c0), EC 1.3.3.6
   O2 + Lauroyl-CoA => H2O2 + (2E)-Dodecenoyl-CoA  (cytosol)
   Genes: EGBHEG_25185

5. acyl-CoA oxidase (decanoyl-CoA), peroxisomal (rxn09479_c0), EC 1.3.3.6
   O2 + Decanoyl-CoA => H2O2 + (2E)-Decenoyl-CoA  (cytosol)
   Genes: EGBHEG_25185